iEC1356_Bl21DE3 with protein synthesis (Gotsmy/FBA-Hyb): Cysteine Metabolism
Organism: an organism or community that the file does not name
7 reactions and 12 genes.
The model file names no subsystems; reactions are grouped by the subsystem or pathway that their identifiers have in BiGG, VMH, KEGG or MetaCyc, so a group may be only a fragment of its pathway.

1. Sulfate adenyltransferase (SADT2), EC 2.7.7.4
   ATP + GTP + H2O + Sulfate -> Adenosine 5'-phosphosulfate + GDP + Phosphate + Diphosphate  (cytosol)
   Genes: ECD_RS13575 and ECD_RS13580
   MetaNetX MNXR104241

2. Adenylyl-sulfate kinase (ADSK), EC 2.7.1.25
   Adenosine 5'-phosphosulfate + ATP -> ADP + H+ + 3'-Phosphoadenylyl sulfate  (cytosol)
   Genes: ECD_RS13570
   Rhea 24155, 24152; KEGG R00509; MetaNetX MNXR95159

3. Phosphoadenylyl-sulfate reductase (thioredoxin) (PAPSR), EC 1.8.4.8
   3'-Phosphoadenylyl sulfate + Reduced thioredoxin -> 2 H+ + Adenosine 3',5'-bisphosphate + Sulfite + Oxidized thioredoxin  (cytosol)
   Genes: (ECD_RS13600 and ECD_RS12890) or (ECD_RS13600 and ECD_RS19125)
   KEGG R02021; MetaNetX MNXR102376

4. 3',5'-bisphosphate nucleotidase (BPNT), EC 3.1.3.7, 3.1.3.97
   H2O + Adenosine 3',5'-bisphosphate -> AMP + Phosphate  (cytosol)
   Genes: ECD_RS21520
   Rhea 10041, 10040; KEGG R00188; MetaNetX MNXR96321

5. Sulfite reductase (NADPH2) (SULR), EC 1.8.1.2
   5 H+ + 3 NADPH + Sulfite -> 3 H2O + Hydrogen sulfide + 3 NADP+  (cytosol)
   Genes: ECD_RS13605 and ECD_RS13610
   Rhea 13802, 13803; KEGG R00858; MetaNetX MNXR104650

6. Cysteine synthase (CYSS), EC 2.5.1.47, 2.5.1.65
   O-Acetyl-L-serine + Hydrogen sulfide -> Acetate + L-Cysteine + H+  (cytosol)
   Genes: ECD_RS12030 or ECD_RS12065
   Rhea 14829, 14831; KEGG R00897; MetaNetX MNXR97007

7. Serine O-acetyltransferase (SERAT_for), EC 2.3.1.30
   Acetyl-CoA + L-Serine -> O-Acetyl-L-serine + CoA  (cytosol)
   Genes: ECD_RS18115
   Rhea 24560, 24563; KEGG R00586; MetaNetX MNXR104275